Cysteine and methionine metabolism in Megamonas funiformis == rupellensis (metagenomic species pangenome msp_0134)
Subsystem of Gut microbiome atlas model msp_0134, a genome-scale metabolic model of Megamonas funiformis == rupellensis (metagenomic species pangenome msp_0134). It holds 28 reactions.
The model file names no subsystems; reactions are grouped by the subsystem or pathway that their identifiers have in BiGG, VMH, KEGG or MetaCyc, so a group may be only a fragment of its pathway.

reaction | equation | compartment | EC | gene rule | PMID
rxn00423: serine O-acetyltransferase | Acetyl-CoA + L-Serine → CoA + O-Acetyl-L-serine | cytosol | 2.3.1.30 | - | -
rxn00649: O3-Acetyl-L-serine acetate-lyase (adding hydrogen sulfide) | H2S + O-Acetyl-L-serine → Acetate + H+ + L-Cysteine | cytosol | 2.5.1.47, 2.5.1.65, 4.2.99.8 | - | -
rxn00566: L-Cysteine L-homocysteine-lyase (deaminating) | H2O + L-Cysteine → NH3 + Pyruvate + H2S | cytosol | 4.1.99.1, 4.4.1.1, 4.4.1.8 | - | -
rxn01735: L-Cystine Lysteine-lyase (deaminating) | H2O + L-Cystine ⇌ NH3 + Pyruvate + Thiocysteine | cytosol | 4.4.1.1, 4.4.1.8 | - | -
rxn00952: O-Acetyl-L-homoserine acetate-lyase (adding methanethiol) | H2S + O-Acetyl-L-homoserine → Acetate + H+ + Homocysteine | cytosol | 2.5.1.49, 4.2.99.8, 4.2.99.10 | - | -
rxn00141: S-Adenosyl-L-homocysteine hydrolase | Adenosine + Homocysteine → H2O + S-Adenosyl-homocysteine | cytosol | 3.3.1.1 | - | -
rxn00143: S-Adenosyl-L-homocysteine homocysteinylribohydrolase | H2O + S-Adenosyl-homocysteine ⇌ Adenine + S-Ribosylhomocysteine | cytosol | 3.2.2.9 | - | -
rxn01022: 5'-Methylthioadenosine:orthophosphate | Phosphate + H+ + 5-Methylthioadenosine ⇌ Adenine + methylthioribose-1-phosphate | cytosol | 2.4.2.28 | - | -
rxn03057: 5-Methylthio-5-deoxy-D-ribose-1-phosphate ketol-isomerase | methylthioribose-1-phosphate ⇌ methylthioribulose-1-phosphate | cytosol | 5.3.1.23 | - | -
rxn05104: S-Methyl-5-thio-D-ribulose-1-phosphate hydro-lyase | methylthioribulose-1-phosphate → H2O + 2,3-diketo5-methylthio-1-phosphopentane | cytosol | 4.2.1.109 | - | -
rxn00693: 5-Methyltetrahydrofolate:L-homocysteine S-methyltransferase | 5-Methyltetrahydrofolate + Homocysteine → L-Methionine + Tetrahydrofolate | cytosol | 2.1.1.13, 2.1.1.14 | - | -
rxn00126: ATP:L-methione S-adenosyltransferase | H2O + ATP + L-Methionine ⇌ Phosphate + PPi + S-Adenosyl-L-methionine | cytosol | 2.5.1.6 | - | -
rxn00127: S-Adenosyl-L-methionine carboxy-lyase | S-Adenosyl-L-methionine + H+ → CO2 + S-Adenosylmethioninamine | cytosol | 4.1.1.50 | - | -
rxn01406: S-Adenosylmethioninamine:putrescine 3-aminopropyltransferase | Putrescine + S-Adenosylmethioninamine → H+ + 5-Methylthioadenosine + Spermidine | cytosol | 2.5.1.16 | - | -
rxn02061: S-Adenosylmethioninamine:putrescine 3-aminopropyltransferase | Spermidine + S-Adenosylmethioninamine → H+ + 5-Methylthioadenosine + Spermine | cytosol | 2.5.1.16, 2.5.1.22 | - | -
rxn06799: S-Adenosyl-L-methionine:DNA (cytosine-5-)-methyltransferase | S-Adenosyl-L-methionine + DNA cytosine → S-Adenosyl-homocysteine + H+ + DNA 5-methylcytosine | cytosol | 2.1.1.37 | - | -
rxn00456: L-Methionine methanethiol-lyase (deaminating) | H2O + L-Methionine ⇌ NH3 + 2-Oxobutyrate + MTTL | cytosol | 4.4.1.11 | - | -
rxn05108: 2-keto-4-methylthiobutyrate transamination | L-Glutamate + 4-methylthio 2-oxobutyrate ⇌ 2-Oxoglutarate + L-Methionine | cytosol | 2.6.1.5, 2.6.1.57 | - | -
rxn00647: L-Cysteine:2-oxoglutarate aminotransferase | 2-Oxoglutarate + L-Cysteine ⇌ L-Glutamate + Mercaptopyruvate | cytosol | 2.6.1.3, 2.6.1.1 | - | -
rxn01757: L-Cysteate:2-oxoglutarate aminotransferase | 2-Oxoglutarate + L-Cysteate ⇌ L-Glutamate + 3-Sulfopyruvate | cytosol | 2.6.1.1 | - | -
rxn01906: 3-Sulfino-L-alanine:2-oxoglutarate aminotransferase | L-Glutamate + 3-Sulfinopyruvate → 2-Oxoglutarate + 3-Sulfinoalanine | cytosol | 2.6.1.1 | - | -
rxn04934: (R)-2-hydroxyacid:NAD+ oxidoreductase | NADH + H+ + 3-Sulfopyruvate → NAD + (2R)-3-Sulfolactate | cytosol | 1.1.1.272 | - | -
rxn02228: 3-Mercaptolactate:NAD+ oxidoreductase | NADH + H+ + Mercaptopyruvate → NAD + 3-Mercaptolactate | cytosol | 1.1.1.27 | - | -
rxn05957: O-Succinyl-L-homoserine succinate-lyase (adding cysteine) | H2S + O-Succinyl-L-homoserine → Succinate + H+ + Homocysteine | cytosol | 2.5.1.48, 4.2.99.9, 2.5.1.- | - | -
rxn00426: L-Serine hydro-lyase (deaminating) | L-Serine ⇌ H2O + Dehydroalanine | cytosol | 4.3.1.17 | - | -
rxn01303: Acetyl-CoA:L-homoserine O-acetyltransferase | Acetyl-CoA + L-Homoserine → CoA + O-Acetyl-L-homoserine | cytosol | 2.3.1.31 | - | -
rxn06078: O-Acetyl-L-homoserine acetate-lyase (adding methanethiol) | H2S2O3 + O-Acetyl-L-homoserine + trdrd → Acetate + Sulfite + Homocysteine + trdox | cytosol | 2.5.1.49 | - | -
rxn01304: Succinyl-CoA:L-homoserine O-succinyltransferase | Succinyl-CoA + L-Homoserine → CoA + O-Succinyl-L-homoserine | cytosol | 2.3.1.46 | - | -